One subsystem of 473819.7 (emmamglass/ProbioticsAndWomensHealth), a genome-scale metabolic model of Bifidobacterium dentium ATCC 27678: 18 reactions and 27 genes.
The model file names no subsystems; reactions are grouped by the subsystem or pathway that their identifiers have in BiGG, VMH, KEGG or MetaCyc, so a group may be only a fragment of its pathway.
Identifiers like bde:BDP_1078 are KEGG genes, often of other species, which seem to stand in for this genome's matching genes.

reaction | equation | compartment | EC | gene rule | PMID
(S)-1-Pyrroline-5-Carboxylate:Nad+ Oxidoreductase | 1-Pyrroline-5-carboxylate + 2 H2O + NAD <=> NADH + L-Glutamate + H+ | cytosol | 1.5.1.12 | - | -
GOGAT | NADP + 2 L-Glutamate <=> NADPH + 2-Oxoglutarate + L-Glutamine + H+ | cytosol | 1.4.1.13 | bde:BDP_1078 or bde:BDP_1079 or adi:B5T_03965 | -
Glutamate Dehydrogenase 2 | H2O + NADP + L-Glutamate <=> NADPH + NH3 + 2-Oxoglutarate + H+ | cytosol | 1.4.1.3, 1.4.1.4 | bde:BDP_1078 or bde:BDP_1079 or adi:B5T_03965 or bde:BDP_0008 | -
2-oxoglutarate-glutamate aminotransferase | 2-Oxoglutarate + L-Aspartate <=> Oxaloacetate + L-Glutamate | cytosol | 2.6.1.1 | tba:TERMP_01282 or bde:BDP_0294 or bde:BDP_0349 | -
Glucosamine--Fructose-6-Phosphate Aminotransferase (Isomerizing) | L-Glutamine + D-fructose-6-phosphate <=> D-Glucosamine phosphate + L-Glutamate | cytosol | 2.6.1.16 | bdn:BBDE_0622 | -
ALT | 2-Oxoglutarate + L-Alanine <=> Pyruvate + L-Glutamate | cytosol | 2.6.1.2 | bde:BDP_1143 or bado:BBMN23_1096 | -
GLUDC | L-Glutamate + H+ => GABA + CO2 | cytosol | 4.1.1.15 | bde:BDP_1749 | -
Gaba Transaminase | 2-Oxoglutarate + GABA <=> L-Glutamate + 4-Oxobutanoate | cytosol | 2.6.1.19 | bde:BDP_2142 | -
Glutamate-Ammonia Ligase | ATP + NH3 + L-Glutamate => ADP + Phosphate + L-Glutamine + H+ | cytosol | 6.3.1.2 | bde:BDP_1564 or bde:BDP_1308 | -
AS | H2O + ATP + L-Aspartate + L-Glutamine => PPi + AMP + L-Glutamate + 2 H+ + L-Asparagine | cytosol | 6.3.5.4 | bdn:BBDE_1437 | -
ASNN | L-Asparagine + H2O => NH3 + L-Aspartate | cytosol | 3.5.1.1, 3.5.1.38 | bde:BDP_0059 or slau:SLA_1544 | -
L-Aspartate ammonia-lyase | L-Aspartate <=> Fumarate + NH3 | cytosol | 3.5.1.38, 4.3.1.1 | bde:BDP_0309 or nev:NTE_00759 | -
2-(Nomega-L-arginino)succinate arginine-lyase (fumarate-forming) | L-Argininosuccinate <=> L-Arginine + Fumarate | cytosol | 4.3.2.1 | bdn:BBDE_1230 | -
ARGSS | ATP + L-Aspartate + Citrulline => PPi + AMP + 2 H+ + L-Argininosuccinate | cytosol | 6.3.4.5 | bde:BDP_1290 | -
Aspartate Racemase | L-Aspartate <=> D-Aspartate | cytosol | 5.1.1.13 | bde:BDP_1524 | -
GLUN | H2O + L-Glutamine => NH3 + L-Glutamate | cytosol | 3.5.1.2, 3.5.1.38, 6.3.5.4 | bde:BDP_0739 or meb:Abm4_0381 or haxi:HAALTHF_04080n or bde:BDP_0738 | -
Succinate-Semialdehyde Dehydrogenase (Nad(P)+) | 4-Oxobutanoate + H2O + NADP <=> Succinate + NADPH + 2 H+ | cytosol | 1.2.1.16, 1.2.1.79 | bde:BDP_2133 | -
Succinate-semialdehyde dehydrogenase | H2O + NAD + 4-Oxobutanoate <=> NADH + Succinate + 2 H+ | cytosol | 1.2.1.16, 1.2.1.24 | bde:BDP_2133 | -

Genes: bde:BDP_1078, bde:BDP_1079, adi:B5T_03965, bde:BDP_0008, bde:BDP_2133, tba:TERMP_01282, bde:BDP_0294, bde:BDP_0349, bde:BDP_0059, slau:SLA_1544, bde:BDP_0309, nev:NTE_00759, bdn:BBDE_0622, bde:BDP_1143, bado:BBMN23_1096, bdn:BBDE_1437, bde:BDP_1749, bdn:BBDE_1230, bde:BDP_0739, meb:Abm4_0381, haxi:HAALTHF_04080n, bde:BDP_0738, bde:BDP_2142, bde:BDP_1290, bde:BDP_1524, bde:BDP_1564, bde:BDP_1308

Subsystem: Alanine, aspartate and glutamate metabolism